Cardiolipin Biosynthesis CL(10:0/i-14:0/17:0/25:0) (SMP0181089, PW182781)

Organism: Homo sapiens
Category: Metabolic

Summary
Cardiolipin (CL) is an important component of the inner mitochondrial membrane where it constitutes about 20% of the total lipid composition. It is essential for the optimal function of numerous enzymes that are involved in mitochondrial energy metabolism (Wikipedia). Cardiolipin biosynthesis occurs mainly in the mitochondria, but there also exists an alternative synthesis route for CDP-diacylglycerol that takes place in the endoplasmic reticulum. This second route may supplement this pathway. All membrane-localized enzymes are coloured dark green in the image. First, dihydroxyacetone phosphate (or glycerone phosphate) from glycolysis is used by the cytosolic enzyme glycerol-3-phosphate dehydrogenase [NAD(+)] to synthesize sn-glycerol 3-phosphate. Second, the mitochondrial outer membrane enzyme glycerol-3-phosphate acyltransferase esterifies an acyl-group to the sn-1 position of sn-glycerol 3-phosphate to form 1-acyl-sn-glycerol 3-phosphate (lysophosphatidic acid or LPA). Third, the enzyme 1-acyl-sn-glycerol-3-phosphate acyltransferase converts LPA into phosphatidic acid (PA or 1,2-diacyl-sn-glycerol 3-phosphate) by esterifying an acyl-group to the sn-2 position of the glycerol backbone. PA is then transferred to the inner mitochondrial membrane to continue cardiolipin synthesis. Fourth, magnesium-dependent phosphatidate cytidylyltransferase catalyzes the conversion of PA into CDP-diacylglycerol. Fifth, CDP-diacylglycerol--glycerol-3-phosphate 3-phosphatidyltransferase synthesizes phosphatidylglycerophosphate (PGP). Sixth, phosphatidylglycerophosphatase and protein-tyrosine phosphatase dephosphorylates PGP to form phosphatidylglycerol (PG). Last, cardiolipin synthase catalyzes the synthesis of cardiolipin by transferring a phosphatidyl group from a second CDP-diacylglycerol to PG. It requires a divalent metal cation cofactor.

Reactions among these elements
1. Dihydroxyacetone phosphate + NADH => Glycerol 3-phosphate + NAD; catalyst: Glycerol-3-phosphate dehydrogenase [NAD(+)], cytoplasmic (GPD1)
2. Decanoyl-CoA + Glycerol 3-phosphate => Coenzyme A + LysoPA(10:0/0:0); catalyst: Glycerol-3-phosphate acyltransferase (GPAM), glycerol-3-phosphate acyltransferase
3. LysoPA(10:0/0:0) + Isotetradecanoyl-CoA => Coenzyme A + PA(10:0/i-14:0); catalyst: 1-Acyl-sn-glycerol-3-phosphate acyltransferase epsilon

Proteins
Glycerol-3-phosphate dehydrogenase [NAD(+)], cytoplasmic (GPD1, P21695); 1-Acyl-sn-glycerol-3-phosphate acyltransferase epsilon (AGPAT5, Q9NUQ2); Phosphatidate cytidylyltransferase 2 (CDS2, O95674); CDP-diacylglycerol--glycerol-3-phosphate 3-phosphatidyltransferase, mitochondrial (PGS1, Q32NB8); Phosphatidylglycerophosphatase and protein-tyrosine phosphatase 1 (PTPMT1, Q8WUK0); Glycerol-3-phosphate acyltransferase

Genes in the diagram
GPAM

Metabolites
Coenzyme A; Cytidine monophosphate; Cytidine triphosphate; Decanoyl-CoA; Dihydroxyacetone phosphate; Glycerol 3-phosphate; Hydrogen Ion; Isotetradecanoyl-CoA; LysoPA(10:0/0:0); NAD; NADH; PA(10:0/i-14:0); PG(16:0/16:0); Phosphate; Pyrophosphate; Water

References
PMID 16678169, PMID 21173190, PMID 22409430, PMID 18238778, PMID 24549054, PMID 7772607, PMID 14702039, PMID 17974005